One subsystem of Model Exported from COBRA Toolbox (hongzhonglu/yeast_GEM_multi_omics_analysis), a genome-scale metabolic model of Saccharomyces cerevisiae S288C: 10 reactions and 9 genes.

- chorismate + L-glutamine -> 4-amino-4-deoxychorismate + L-glutamate in the cytoplasm. 4-amino-4-deoxychorismate synthase, encoded by ABZ1 [YNR033W].
- 4-amino-4-deoxychorismate -> 4-aminobenzoate + H+ + pyruvate in the cytoplasm. 4-aminobenzoate synthase, encoded by ABZ2 [YMR289W].
- 7,8-dihydropteroate + ATP + L-glutamate -> ADP + dihydrofolic acid + H+ + phosphate in the cytoplasm. dihydrofolate synthase, encoded by FOL3 [YMR113W]. MetaNetX ID curated (PR #220)
- dihydrofolic acid + H+ + NADPH -> NADP(+) + THF in the cytoplasm. dihydrofolate reductase, encoded by DFR1 [YOR236W].
- ATP + L-glutamate + THF <-> 5,6,7,8-tetrahydrofolyl-L-glutamic acid + ADP + H+ + phosphate in the cytoplasm. tetrahydrofolate:L-glutamate gamma-ligase (ADP-forming), encoded by RMA1 [YKL132C] or MET7 [YOR241W]. MetaNetX ID curated (PR #220)
- 7,8-dihydroneopterin -> 2-amino-6-(hydroxymethyl)-7,8-dihydropteridin-4-ol + glycolaldehyde in the cytoplasm. dihydroneopterin aldolase, encoded by FOL1 [YNL256W].
- 2-amino-6-(hydroxymethyl)-7,8-dihydropteridin-4-ol + 4-aminobenzoate -> 7,8-dihydropteroate + H2O in the cytoplasm. dihydropteroate synthase, encoded by FOL1 [YNL256W]. MetaNetX ID curated (PR #220)
- GTP + H2O -> 7,8-dihydroneopterin 3'-triphosphate + formate + H+ in the cytoplasm. GTP cyclohydrolase I, encoded by FOL2 [YGR267C].
- 7,8-dihydroneopterin 3'-triphosphate + H2O -> 7,8-dihydroneopterin 3'-phosphate + diphosphate + H+ in the cytoplasm. dihydroneopterin triphosphate pyrophosphatase, no gene assigned.
- 7,8-dihydroneopterin 3'-phosphate + H2O -> 7,8-dihydroneopterin + phosphate in the cytoplasm. dihydroneopterin monophosphate dephosphorylase, encoded by GET3 [YDL100C]. MetaNetX ID curated (PR #220)

Subsystem: Folate biosynthesis